C_beijerinckii_791 (DriesClose/Validation-PaRMMoSaHN): 10-cis-heptadecenoyl-CoA degradation (yeast)
Organism: an organism or community that the file does not name
19 reactions and 2 genes.

- CoA + 3-Oxoadipyl-CoA → Acetyl-CoA + Succinyl-CoA in the cytosol. Succinyl-CoA:acetyl-CoA C-acyltransferase (EC 2.3.1.9, 2.3.1.16), encoded by HFBJIN_02335 or HFBJIN_18645.
- Acetyl-CoA + Propionyl-CoA ⇌ CoA + 2-Methylacetoacetyl-CoA in the cytosol. acetyl-CoA:propanoyl-CoA 2-C-acetyltransferase (EC 2.3.1.9, 2.3.1.16), encoded by HFBJIN_02335 or HFBJIN_18645.
- Acetyl-CoA + Butyryl-CoA ⇌ CoA + 3-Oxohexanoyl-CoA in the cytosol. butanoyl-CoA:acetyl-CoA C-butanoyltransferase (EC 2.3.1.9, 2.3.1.16), encoded by HFBJIN_02335 or HFBJIN_18645.
- Acetyl-CoA + Octanoyl-CoA ⇌ CoA + 3-Oxodecanoyl-CoA in the cytosol. Octanoyl-CoA:acetyl-CoA C-acyltransferase (EC 2.3.1.9, 2.3.1.16), encoded by HFBJIN_02335 or HFBJIN_18645.
- Acetyl-CoA + Myristoyl-CoA ⇌ CoA + 3-Oxopalmitoyl-CoA in the cytosol. myristoyl-CoA:acetylCoA C-myristoyltransferase (EC 2.3.1.9, 2.3.1.16), encoded by HFBJIN_02335 or HFBJIN_18645.
- Acetyl-CoA + Decanoyl-CoA ⇌ CoA + 3-Oxododecanoyl-CoA in the cytosol. Decanoyl-CoA:acetyl-CoA C-acyltransferase (EC 2.3.1.9, 2.3.1.16), encoded by HFBJIN_02335 or HFBJIN_18645.
- Acetyl-CoA + Hexanoyl-CoA ⇌ CoA + 3-Oxooctanoyl-CoA in the cytosol. Hexanoyl-CoA:acetyl-CoA C-acyltransferase (EC 2.3.1.9, 2.3.1.16), encoded by HFBJIN_02335 or HFBJIN_18645.
- CoA + Benzoyl acetyl-CoA ⇌ H+ + Acetyl-CoA + Benzoyl-CoA in the cytosol. rxn03796 (EC 2.3.1.9, 2.3.1.16), encoded by HFBJIN_02335 or HFBJIN_18645.
- Acetyl-CoA + Acyl-CoA ⇌ CoA + 3-Oxoacyl-CoA in the cytosol. Acyl-CoA:acetyl-CoA C-acyltransferase (EC 2.3.1.9, 2.3.1.16), encoded by HFBJIN_02335 or HFBJIN_18645.
- Acetyl-CoA + Lauroyl-CoA ⇌ CoA + 3-Oxotetradecanoyl-CoA in the cytosol. Lauroyl-CoA:acetyl-CoA C-acyltransferase (EC 2.3.1.9, 2.3.1.16), encoded by HFBJIN_02335 or HFBJIN_18645.
- Acetyl-CoA + OPC6-CoA ⇌ CoA + 3-Oxo-OPC8-CoA in the cytosol. rxn07681 (EC 2.3.1.9, 2.3.1.16), encoded by HFBJIN_02335 or HFBJIN_18645.
- Acetyl-CoA + OPC4-CoA ⇌ CoA + 3-Oxo-OPC6-CoA in the cytosol. rxn07685 (EC 2.3.1.9, 2.3.1.16), encoded by HFBJIN_02335 or HFBJIN_18645.
- Acetyl-CoA + (+)-7-Isojasmonic acid CoA ⇌ CoA + 3-Oxo-OPC4-CoA in the cytosol. rxn07689 (EC 2.3.1.9, 2.3.1.16), encoded by HFBJIN_02335 or HFBJIN_18645.
- Acetyl-CoA + (4Z,7Z,10Z,13Z,16Z,19Z)-Docosahexaenoyl-CoA ⇌ CoA + (6Z,9Z,12Z,15Z,18Z,21Z)-3-Oxotetracosahexa-6,9,12,15,18,21-enoyl-CoA in the cytosol. rxn07727 (EC 2.3.1.9, 2.3.1.16), encoded by HFBJIN_02335 or HFBJIN_18645.
- Acetyl-CoA + (4Z,7Z,10Z,13Z,16Z)-Docosapentaenoyl-CoA ⇌ CoA + (6Z,9Z,12Z,15Z,18Z)-3-Oxotetracosapenta-6,9,12,15,18-enoyl-CoA in the cytosol. rxn07743 (EC 2.3.1.9, 2.3.1.16), encoded by HFBJIN_02335 or HFBJIN_18645.
- CoA + 7-Methyl-3-oxo-6-octenoyl-CoA ⇌ Acetyl-CoA + 5-Methylhex-4-enoyl-CoA in the cytosol. 7-methyl-3-oxo-6-octenoyl-CoA:acetyl-CoA C-acyltransferase (EC 2.3.1.9, 2.3.1.16), encoded by HFBJIN_02335 or HFBJIN_18645.
- CoA + 5-Methyl-3-oxo-4-hexenoyl-CoA ⇌ H+ + Acetyl-CoA + Dimethylacryloyl-CoA in the cytosol. 3-methylcrotonyl-CoA:acetyl-CoA C-acyltransferase (EC 2.3.1.9, 2.3.1.16), encoded by HFBJIN_02335 or HFBJIN_18645.
- CoA + 3alpha,7alpha-Dihydroxy-5beta-24-oxocholestanoyl-CoA → Propionyl-CoA + Chenodeoxyglycocholoyl-CoA in the cytosol. acetyl-CoA C-acyltransferase, putative / 3-ketoacyl-CoA thiolase, putative (EC 2.3.1.9, 2.3.1.16), encoded by HFBJIN_02335 or HFBJIN_18645.
- CoA + 3-Oxostearoyl-CoA → H+ + Acetyl-CoA + Palmitoyl-CoA in the cytosol. 3-ketoacyl-CoA thiolase (EC 2.3.1.9, 2.3.1.16), encoded by HFBJIN_02335 or HFBJIN_18645.